521097.5 (emmamglass/ProbioticsAndWomensHealth): Folate biosynthesis
Organism: Capnocytophaga ochracea DSM 7271
11 reactions and 7 genes.
The model file names no subsystems; reactions are grouped by the subsystem or pathway that their identifiers have in BiGG, VMH, KEGG or MetaCyc, so a group may be only a fragment of its pathway.
The model names genes by KEGG entries, such as coc:Coch_0055. These are probably homologs, not this organism's own genes.

1. Gtp 8,9-Hydrolase (rxn00302_c), EC 3.5.4.16
   H2O + GTP → Formamidopyrimidine nucleoside triphosphate + H+  (cytosol)
   Genes: coc:Coch_0055 or lhg:JMUB5056_0323

2. Formamidopyrimidine Nucleoside Triphosphate Amidohydrolase (rxn03419_c), EC 3.5.4.16
   H2O + Formamidopyrimidine nucleoside triphosphate ⇌ 2,5-Diaminopyrimidine nucleoside triphosphate + Formate + H+  (cytosol)
   Genes: coc:Coch_0055 or lhg:JMUB5056_0323

3. 2,5-Diaminopyrimidine Nucleoside Triphosphate Mutase (rxn03421_c), EC 3.5.4.16
   2,5-Diaminopyrimidine nucleoside triphosphate ⇌ 2,5-Diamino-6-(5'-triphosphoryl-3',4'-trihydroxy-2'-oxopentyl)- amino-4-oxopyrimidine  (cytosol)
   Genes: coc:Coch_0055 or lhg:JMUB5056_0323

4. 2-Amino-4-Hydroxy-6-(Erythro-1,2,3-Trihydroxypropyl) Dihydropteridine Triphosphate Hydrolase (rxn03174_c), EC 3.5.4.16
   2,5-Diamino-6-(5'-triphosphoryl-3',4'-trihydroxy-2'-oxopentyl)- amino-4-oxopyrimidine → 7,8-Dihydroneopterin 3'-triphosphate + H2O  (cytosol)
   Genes: coc:Coch_0055 or lhg:JMUB5056_0323

5. 2-Amino-4-Hydroxy-6-(Erythro-1,2,3-Trihydroxypropyl) Dihydropteridine Triphosphate Lyase (rxn02986_c), EC 4.2.3.12
   7,8-Dihydroneopterin 3'-triphosphate ⇌ Triphosphate + 6-Pyruvoyltetrahydropterin  (cytosol)
   Genes: coc:Coch_0617

6. 7,8-Dihydroneopterin 3'-Triphosphate Acetaldehyde-Lyase (6-Carboxy-5,6,7,8-Tetrahydropterin And Triphosphate-Forming) (rxn16806_c), EC 4.1.2.50
   H2O + 7,8-Dihydroneopterin 3'-triphosphate ⇌ 2-amino-4-oxo-3,4,5,6,7,8-hexahydropteridine-6-carboxylate + Acetaldehyde + H+ + Triphosphate  (cytosol)
   Genes: coc:Coch_0617

7. 2-Amino-4-Hydroxy-6-(Erythro-1,2,3-Trihydroxypropyl) Dihydropteridine Triphosphate Phosphohydrolase (Alkaline Optimum) (rxn03167_c), EC 3.1.3.1
   3 H2O + 7,8-Dihydroneopterin 3'-triphosphate → 3 Phosphate + 2 H+ + Dihydroneopterin  (cytosol)
   Genes: coc:Coch_0399

8. Dihydroneopterin Aldolase (rxn30368_c), EC 4.1.2.25
   Dihydroneopterin ⇌ Glycolaldehyde + 6-hydroxymethyl dihydropterin  (cytosol)
   Genes: coc:Coch_1032

9. 2-Amino-4-hydroxy-6-hydroxymethyl-7,8-dihydropteridine:4- (rxn30369_c), EC 2.5.1.15
   ABEE + 6-hydroxymethyl dihydropterin ⇌ H2O + Dihydropteroate  (cytosol)
   Genes: coc:Coch_2108

10. 7,8-dihydrofolate synthetase (rxn19488_c), EC 6.3.2.12, 6.3.2.17
   ATP + L-Glutamate + Dihydropteroate → ADP + Phosphate + H+ + Dihydrofolate  (cytosol)
   Genes: coc:Coch_1979

11. (2-amino-4-hydroxy-7,8-dihydropteridin-6-yl)methyl-diphosphate:4-aminobenzoate 2-amino-4-hydroxydihydropteridine-6-methenyltransferase (rxn30380_c), EC 2.5.1.15
   ABEE + 2-Amino-4-hydroxy-6-hydroxymethyl-7-8-dihydropteridinediphosphate → Dihydropteroate + PPi  (cytosol)
   Genes: coc:Coch_2108